One subsystem of Escherichia_coli_Nissle_1917_SEED_model (chan-csu/modelEcnLggExoMetabolomes), a genome-scale metabolic model of Escherichia coli Nissle 1917: 135 reactions and 54 genes.
The model file names no subsystems; reactions are grouped by the subsystem or pathway that their identifiers have in BiGG, VMH, KEGG or MetaCyc, so a group may be only a fragment of its pathway.

reaction | equation | compartment | EC | gene rule | PMID
Phosphoglucosamine mutase | D-Glucosamine 1-phosphate <=> D-Glucosamine 6-phosphate | cytosol | 5.4.2.10 | ECOLIN_RS18295 | -
Undecaprenyl-diphosphatase | H2O + Undecaprenyl diphosphate => H+ + Phosphate + Undecaprenyl phosphate | cytosol | - | ECOLIN_RS07715 or ECOLIN_RS04470 or ECOLIN_RS17655 | -
UDP-N-acetylglucosamine:undecaprenylphosphate N-acetylglucosamine -1-phosphate transferase | UDP-N-acetyl-D-glucosamine + Undecaprenyl phosphate => UMP + Undecaprenyl diphospho N-acetyl-glucosamine | cytosol | - | ECOLIN_RS21725 | -
Undecaprenyl-phosphate glucose phosphotransferase | UDPglucose + Undecaprenyl phosphate <=> UMP + Undecaprenol-diphosphate-glucose | cytosol | - | ECOLIN_RS12065 | -
UDP-N-acetyl-D-mannosaminuronic acid transferase | UDP-N-acetyl-D-mannosaminouronate + Undecaprenyl diphospho N-acetyl-glucosamine => H+ + UDP + Undecaprenyl-diphospho-N-acetylglucosamine-N-acetylmannosaminuronate | cytosol | 2.4.1.180 | ECOLIN_RS21780 | -
DTDP-N-4-acetamido-4,6-dideoxy-D-galactose transferase | Undecaprenyl-diphospho-N-acetylglucosamine-N-acetylmannosaminuronate + DTDP-4-acetamido-4,6-dideoxy-D-galactose => H+ + DTDP + Undecaprenyl-diphospho N-acetylglucosamine-N-acetylmannosaminuronate-N-acetamido-4,6-dideoxy-D-galactose | cytosol | 2.4.1.325 | ECOLIN_RS21770 | -
Phospho-N-acetylmuramoyl-pentapeptide-transferase (meso-2,6-diaminopimelate) | Undecaprenyl phosphate + UDP-N-acetylmuramoyl-L-alanyl-D-glutamyl-meso-2,6-diaminopimeloyl-D-alanyl-D-alanine => UMP + Undecaprenyl-diphospho-N-acetylmuramoyl-L-alanyl-D-glutamyl-meso-2,6-diaminopimeloyl-D-alanyl-D-alanine | cytosol | 2.7.8.13 | ECOLIN_RS00465 | -
UDP-N-acetylglucosamine-N-acetylmuramyl-(pentapeptide)pyrophosphoryl-undecaprenol N-acetylglucosamine transferase | UDP-N-acetyl-D-glucosamine + Undecaprenyl-diphospho-N-acetylmuramoyl-L-alanyl-D-glutamyl-meso-2,6-diaminopimeloyl-D-alanyl-D-alanine => H+ + UDP + Undecaprenyl-diphospho-N-acetylmuramoyl-(N-acetylglucosamine)-L-ala-D-glu-meso-2,6-diaminopimeloyl-D-ala-D-ala | cytosol | 2.4.1.227 | ECOLIN_RS00480 | -
Glucose-1-phosphate thymidylyltransferase | H+ + D-Glucose 1-phosphate + DTTP => Diphosphate + DTDPglucose | cytosol | 2.7.7.24 | ECOLIN_RS21750 | -
DTDPglucose 4,6-dehydratase | DTDPglucose => H2O + DTDP-4-dehydro-6-deoxy-D-glucose | cytosol | 4.2.1.46 | ECOLIN_RS21745 | -
DTDP-4-amino-4,6-dideoxy-D-glucose transaminase | L-Glutamate + DTDP-4-dehydro-6-deoxy-D-glucose => 2-Oxoglutarate + DTDP-4-amino-4,6-dideoxy-D-galactose | cytosol | 2.6.1.59 | ECOLIN_RS21760 | -
DTDP-4-amino-4,6-dideoxy-D-glucose acetyltransferase | Acetyl-CoA + DTDP-4-amino-4,6-dideoxy-D-galactose => H+ + CoA + DTDP-4-acetamido-4,6-dideoxy-D-galactose | cytosol | 2.3.1.210 | ECOLIN_RS21755 | -
UTP-glucose-1-phosphate uridylyltransferase (irreversible) | H+ + D-Glucose 1-phosphate + UTP => Diphosphate + UDPglucose | cytosol | 2.7.7.64, 2.7.7.9 | ECOLIN_RS07480 or ECOLIN_RS12040 | -
UDPglucose 6-dehydrogenase | 2 NAD+ + H2O + UDPglucose => 3 H+ + 2 NADH + UDP-D-glucuronate | cytosol | 1.1.1.22 | ECOLIN_RS11985 | -
Glucosamine-1-phosphate N-acetyltransferase | Acetyl-CoA + D-Glucosamine 1-phosphate => H+ + CoA + N-Acetyl-D-glucosamine 1-phosphate | cytosol | 2.3.1.157, 2.3.1.4 | ECOLIN_RS21460 | -
UDP-N-acetylglucosamine diphosphorylase | H+ + N-Acetyl-D-glucosamine 1-phosphate + UTP => Diphosphate + UDP-N-acetyl-D-glucosamine | cytosol | 2.7.7.23 | ECOLIN_RS21460 | -
UDP-N-acetylglucosamine 1-carboxyvinyltransferase | Phosphoenolpyruvate + UDP-N-acetyl-D-glucosamine => Phosphate + UDP-N-acetyl-3-O-(1-carboxyvinyl)-D-glucosamine | cytosol | 2.5.1.7 | ECOLIN_RS18360 | -
UDP-N-acetylenolpyruvoylglucosamine reductase | H+ + NADPH + UDP-N-acetyl-3-O-(1-carboxyvinyl)-D-glucosamine => NADP+ + UDP-N-acetylmuramate | cytosol | 1.3.1.98 | ECOLIN_RS22930 | -
UDP-N-acetylmuramoyl-L-alanine synthetase | ATP + L-Alanine + UDP-N-acetylmuramate => H+ + ADP + Phosphate + UDP-N-acetylmuramoyl-L-alanine | cytosol | 6.3.2.8 | ECOLIN_RS00485 | -
UDP-N-acetylmuramoyl-L-alanyl-D-glutamate synthetase | ATP + D-Glutamate + UDP-N-acetylmuramoyl-L-alanine => H+ + ADP + Phosphate + UDP-N-acetylmuramoyl-L-alanyl-D-glutamate | cytosol | 6.3.2.9 | ECOLIN_RS00470 | -
UDP-N-acetylmuramoyl-L-alanyl-D-glutamyl-meso-2,6-diaminopimelate synthetase | ATP + Meso-2,6-Diaminoheptanedioate + UDP-N-acetylmuramoyl-L-alanyl-D-glutamate => H+ + ADP + Phosphate + UDP-N-acetylmuramoyl-L-alanyl-D-gamma-glutamyl-meso-2,6-diaminopimelate | cytosol | 6.3.2.13 | ECOLIN_RS00455 | -
UDP-N-acetylmuramoyl-L-alanyl-D-glutamyl-meso-2,6-diaminopimeloyl-D-alanyl-D-alanine synthetase | ATP + UDP-N-acetylmuramoyl-L-alanyl-D-gamma-glutamyl-meso-2,6-diaminopimelate + D-Alanyl-D-alanine => H+ + ADP + Phosphate + UDP-N-acetylmuramoyl-L-alanyl-D-glutamyl-meso-2,6-diaminopimeloyl-D-alanyl-D-alanine | cytosol | 6.3.2.10 | ECOLIN_RS00460 | -
UDP-N-acetylglucosamine 2-epimerase | UDP-N-acetyl-D-glucosamine <=> UDP-N-acetyl-D-mannosamine | cytosol | 5.1.3.14 | ECOLIN_RS21735 | -
UDP-N-acetyl-D-mannosamine oxidoreductase | 2 NAD+ + H2O + UDP-N-acetyl-D-mannosamine => 3 H+ + 2 NADH + UDP-N-acetyl-D-mannosaminouronate | cytosol | 1.1.1.336 | ECOLIN_RS21740 | -
Poly-?-1,6-N-acetyl-D-glucosamine synthase | UDP + Poly-?-1,6-N-acetyl-D-glucosamine <=> UDP-N-acetyl-D-glucosamine | cytosol | - | ECOLIN_RS05325 and ECOLIN_RS05330 | -
Glutamine-fructose-6-phosphate transaminase | D-Fructose 6-phosphate + L-Glutamine => L-Glutamate + D-Glucosamine 6-phosphate | cytosol | 2.6.1.16 | ECOLIN_RS21455 | -
Glutamate racemase | L-Glutamate <=> D-Glutamate | cytosol | 5.1.1.3 | ECOLIN_RS22910 | -
Ethanolamine ammonia-lyase | Ethanolamine => Acetaldehyde + Ammonium | cytosol | 4.3.1.7 | ECOLIN_RS13990 and ECOLIN_RS13985 | -
Myo-inositol 1-phosphatase | H2O + 1D-myo-Inositol 1-phosphate => Phosphate + Myo-Inositol | cytosol | 3.1.3.25 | ECOLIN_RS14380 | -
Fatty-acid-CoA ligase (hexadecanoate transport via vectoral Co-A coupling) | ATP [cytosol] + CoA [cytosol] + H+ [periplasm] + Hexadecanoate (n-C16:0) [periplasm] => H+ [cytosol] + Diphosphate [cytosol] + AMP [cytosol] + Palmitoyl-CoA (n-C16:0CoA) [cytosol] | several | - | ECOLIN_RS09505 or ECOLIN_RS10040 | -
Fatty-acid-CoA thioesterase (hexadecanoate) | H2O + Palmitoyl-CoA (n-C16:0CoA) => H+ + CoA + Hexadecanoate (n-C16:0) | cytosol | 3.1.2.2, 3.1.2.22 | ECOLIN_RS02705 | -
Acyl-[acyl-carrier-protein] synthetase  (n-C16:0) | ATP + Acyl carrier protein + Hexadecanoate (n-C16:0) => Diphosphate + AMP + Palmitoyl-ACP (n-C16:0ACP) | cytosol | 6.2.1.20 | ECOLIN_RS06320 and ECOLIN_RS15920 | -
3-oxoacyl-[acyl-carrier-protein] synthase (n-C18:0) | H+ + Malonyl-[acyl-carrier protein] + Palmitoyl-ACP (n-C16:0ACP) => CO2 + Acyl carrier protein + 3-Oxooctadecanoyl-[acyl-carrier protein] | cytosol | 2.3.1.41 | ECOLIN_RS06325 or ECOLIN_RS13460 | -
3-oxoacyl-[acyl-carrier-protein] reductase (n-C18:0) | H+ + NADPH + 3-Oxooctadecanoyl-[acyl-carrier protein] <=> NADP+ + (R)-3-Hydroxyoctadecanoyl-[acyl-carrier protein] | cytosol | 1.1.1.100 | ECOLIN_RS06315 | -
3-hydroxyacyl-[acyl-carrier-protein] dehydratase (n-C18:0) | (R)-3-Hydroxyoctadecanoyl-[acyl-carrier protein] => H2O + Trans-octadec-2-enoyl-[acyl-carrier protein] | cytosol | 2.3.1.-, 4.2.1.-, 4.2.1.61 | ECOLIN_RS05010 or ECOLIN_RS00980 | -
Enoyl-[acyl-carrier-protein] reductase (NADH) (n-C18:0) | H+ + NADH + Trans-octadec-2-enoyl-[acyl-carrier protein] => NAD+ + Octadecanoyl-ACP (n-C18:0ACP) | cytosol | 1.3.1.9 | ECOLIN_RS07775 | -
Enoyl-[acyl-carrier-protein] reductase (NADPH) (n-C18:0) | H+ + NADPH + Trans-octadec-2-enoyl-[acyl-carrier protein] => NADP+ + Octadecanoyl-ACP (n-C18:0ACP) | cytosol | 1.3.1.10 | ECOLIN_RS07775 | -
Acyl-[acyl-carrier-protein] synthetase (n-C14:0) | ATP + Acyl carrier protein + Tetradecanoate (n-C14:0) => Diphosphate + AMP + Myristoyl-ACP (n-C14:0ACP) | cytosol | 6.2.1.20 | ECOLIN_RS06320 and ECOLIN_RS15920 | -
3-oxoacyl-[acyl-carrier-protein] synthase (n-C16:0) | H+ + Malonyl-[acyl-carrier protein] + Myristoyl-ACP (n-C14:0ACP) => CO2 + Acyl carrier protein + 3-Oxohexadecanoyl-[acyl-carrier protein] | cytosol | 2.3.1.86 | ECOLIN_RS13460 or ECOLIN_RS06325 | -
3-oxoacyl-[acyl-carrier-protein] reductase (n-C16:0) | NADP+ + R-3-hydroxypalmitoyl-[acyl-carrier protein] <=> H+ + NADPH + 3-Oxohexadecanoyl-[acyl-carrier protein] | cytosol | 1.1.1.100, 2.3.1.-, 2.3.1.85, 2.3.1.86 | ECOLIN_RS06315 | -
Acyl-[acyl-carrier-protein] synthetase  (n-C14:1) | ATP + Acyl carrier protein + Tetradecenoate (n-C14:1) => Diphosphate + AMP + Cis-tetradec-7-enoyl-[acyl-carrier protein] (n-C14:1) | cytosol | 6.2.1.20 | ECOLIN_RS06320 and ECOLIN_RS15920 | -
3-oxoacyl-[acyl-carrier-protein] synthase (n-C16:1) | H+ + Malonyl-[acyl-carrier protein] + Cis-tetradec-7-enoyl-[acyl-carrier protein] (n-C14:1) => CO2 + Acyl carrier protein + 3-oxo-cis-palm-9-eoyl-[acyl-carrier protein] | cytosol | 2.3.1.41 | ECOLIN_RS13460 | -
3-oxoacyl-[acyl-carrier-protein] reductase (n-C16:1) | H+ + NADPH + 3-oxo-cis-palm-9-eoyl-[acyl-carrier protein] => NADP+ + (R)-3-hydroxy-cis-palm-9-eoyl-[acyl-carrier protein] | cytosol | 1.1.1.100 | ECOLIN_RS06315 | -
3-hydroxyacyl-[acyl-carrier-protein] dehydratase (n-C16:1) | (R)-3-hydroxy-cis-palm-9-eoyl-[acyl-carrier protein] => H2O + Trans-3-cis-9-palmitoleoyl-[acyl-carrier protein] | cytosol | 4.2.1.61 | ECOLIN_RS05010 or ECOLIN_RS00980 | -
Enoyl-[acyl-carrier-protein] reductase (NADH) (n-C16:1) | H+ + NADH + Trans-3-cis-9-palmitoleoyl-[acyl-carrier protein] => NAD+ + Cis-hexadec-9-enoyl-[acyl-carrier protein] (n-C16:1) | cytosol | 1.3.1.9 | ECOLIN_RS07775 | -
3-oxoacyl-[acyl-carrier-protein] synthase (n-C18:1) | H+ + Malonyl-[acyl-carrier protein] + Cis-hexadec-9-enoyl-[acyl-carrier protein] (n-C16:1) => CO2 + Acyl carrier protein + 3-oxo-cis-vacc-11-enoyl-[acyl-carrier protein] | cytosol | 2.3.1.179 | ECOLIN_RS06325 | -
3-oxoacyl-[acyl-carrier-protein] reductase (n-C18:1) | H+ + NADPH + 3-oxo-cis-vacc-11-enoyl-[acyl-carrier protein] => NADP+ + (R)-3-hydroxy-cis-vacc-11-enoyl-[acyl-carrier protein] | cytosol | 1.1.1.100 | ECOLIN_RS06315 | -
3-hydroxyacyl-[acyl-carrier-protein] dehydratase (n-C18:1) | (R)-3-hydroxy-cis-vacc-11-enoyl-[acyl-carrier protein] => H2O + Trans-3-cis-11-vacceoyl-[acyl-carrier protein] | cytosol | 4.2.1.61 | ECOLIN_RS05010 or ECOLIN_RS00980 | -
Enoyl-[acyl-carrier-protein] reductase (NADH) (n-C18:1) | H+ + NADH + Trans-3-cis-11-vacceoyl-[acyl-carrier protein] => NAD+ + Cis-octadec-11-enoyl-[acyl-carrier protein] (n-C18:1) | cytosol | 1.3.1.9 | ECOLIN_RS07775 | -
Enoyl-[acyl-carrier-protein] reductase (NADPH) (n-C18:1) | H+ + NADPH + Trans-3-cis-11-vacceoyl-[acyl-carrier protein] => NADP+ + Cis-octadec-11-enoyl-[acyl-carrier protein] (n-C18:1) | cytosol | 1.3.1.10 | ECOLIN_RS07775 | -
Acyl-[acyl-carrier-protein] synthetase  (n-C16:1) | ATP + Acyl carrier protein + Hexadecenoate (n-C16:1) => Diphosphate + AMP + Cis-hexadec-9-enoyl-[acyl-carrier protein] (n-C16:1) | cytosol | - | ECOLIN_RS15920 and ECOLIN_RS06320 | -
Fatty-acyl-ACP hydrolase | H2O + Cis-hexadec-9-enoyl-[acyl-carrier protein] (n-C16:1) => H+ + Acyl carrier protein + Hexadecenoate (n-C16:1) | cytosol | 3.1.2.14 | ECOLIN_RS02435 | -
Acyl-[acyl-carrier-protein] synthetase  (n-C18:1) | ATP + Acyl carrier protein + Octadecenoate (n-C18:1) => Diphosphate + AMP + Cis-octadec-11-enoyl-[acyl-carrier protein] (n-C18:1) | cytosol | - | ECOLIN_RS06320 and ECOLIN_RS15920 | -
Acyl-[acyl-carrier-protein] synthetase  (n-C18:0) | ATP + Acyl carrier protein + Octadecanoate (n-C18:0) => Diphosphate + AMP + Octadecanoyl-ACP (n-C18:0ACP) | cytosol | 6.2.1.20 | ECOLIN_RS06320 and ECOLIN_RS15920 | -
Acyl-[acyl-carrier-protein] synthetase  (n-C12:0) | ATP + Acyl carrier protein + Dodecanoate (n-C12:0) => Diphosphate + AMP + Dodecanoyl-ACP (n-C12:0ACP) | cytosol | 6.2.1. | ECOLIN_RS06320 and ECOLIN_RS15920 | -
3-oxoacyl-[acyl-carrier-protein] synthase (n-C14:0) | H+ + Malonyl-[acyl-carrier protein] + Dodecanoyl-ACP (n-C12:0ACP) => CO2 + Acyl carrier protein + 3-Oxotetradecanoyl-[acyl-carrier protein] | cytosol | 2.3.1.86 | ECOLIN_RS13460 or ECOLIN_RS06325 | -
3-oxoacyl-[acyl-carrier-protein] reductase (n-C14:0) | NADP+ + (R)-3-Hydroxytetradecanoyl-[acyl-carrier protein] <=> H+ + NADPH + 3-Oxotetradecanoyl-[acyl-carrier protein] | cytosol | 1.1.1.100, 2.3.1.-, 2.3.1.85, 2.3.1.86 | ECOLIN_RS06315 | -
Acyl-[acyl-carrier-protein] synthetase  (n-C10:0) | ATP + Acyl carrier protein + Decanoate (n-C10:0) => Diphosphate + AMP + Decanoyl-ACP (n-C10:0ACP) | cytosol | 6.2.1.20 | ECOLIN_RS06320 and ECOLIN_RS15920 | -
3-oxoacyl-[acyl-carrier-protein] synthase (n-C12:0) | H+ + Malonyl-[acyl-carrier protein] + Decanoyl-ACP (n-C10:0ACP) => CO2 + Acyl carrier protein + 3-Oxododecanoyl-[acyl-carrier protein] | cytosol | 2.3.1.86 | ECOLIN_RS06325 or ECOLIN_RS13460 | -
3-oxoacyl-[acyl-carrier-protein] reductase (n-C12:0) | NADP+ + (R)-3-Hydroxydodecanoyl-[acyl-carrier protein] <=> H+ + NADPH + 3-Oxododecanoyl-[acyl-carrier protein] | cytosol | 1.1.1.100, 2.3.1.-, 2.3.1.85, 2.3.1.86 | ECOLIN_RS06315 | -
Acyl-[acyl-carrier-protein] synthetase  (n-C8:0) | ATP + Acyl carrier protein + Octanoate (n-C8:0) => Diphosphate + AMP + Octanoyl-ACP (n-C8:0ACP) | cytosol | 6.2.1. | ECOLIN_RS06320 and ECOLIN_RS15920 | -
3-oxoacyl-[acyl-carrier-protein] synthase (n-C10:0) | H+ + Malonyl-[acyl-carrier protein] + Octanoyl-ACP (n-C8:0ACP) => CO2 + Acyl carrier protein + 3-Oxodecanoyl-[acyl-carrier protein] | cytosol | 2.3.1.86 | ECOLIN_RS13460 or ECOLIN_RS06325 | -
3-oxoacyl-[acyl-carrier-protein] reductase (n-C10:0) | NADP+ + (R)-3-Hydroxydecanoyl-[acyl-carrier protein] <=> H+ + NADPH + 3-Oxodecanoyl-[acyl-carrier protein] | cytosol | 1.1.1.100, 2.3.1.-, 2.3.1.85, 2.3.1.86 | ECOLIN_RS06315 | -
Fatty-acyl-ACP hydrolase | H2O + Octanoyl-ACP (n-C8:0ACP) => H+ + Acyl carrier protein + Octanoate (n-C8:0) | cytosol | 3.1.2.21 | ECOLIN_RS02435 | -
Fatty-acyl-ACP hydrolase | H2O + Decanoyl-ACP (n-C10:0ACP) => H+ + Acyl carrier protein + Decanoate (n-C10:0) | cytosol | 3.1.2.21 | ECOLIN_RS02435 | -
Fatty-acyl-ACP hydrolase | H2O + Dodecanoyl-ACP (n-C12:0ACP) => H+ + Acyl carrier protein + Dodecanoate (n-C12:0) | cytosol | 3.1.2.21 | ECOLIN_RS02435 | -
Enoyl-[acyl-carrier-protein] reductase (NADPH) (n-C16:1) | H+ + NADPH + Trans-3-cis-9-palmitoleoyl-[acyl-carrier protein] => NADP+ + Cis-hexadec-9-enoyl-[acyl-carrier protein] (n-C16:1) | cytosol | 1.3.1.10 | ECOLIN_RS07775 | -
Fatty-acyl-ACP hydrolase | H2O + Cis-tetradec-7-enoyl-[acyl-carrier protein] (n-C14:1) => H+ + Acyl carrier protein + Tetradecenoate (n-C14:1) | cytosol | 3.1.2.14 | ECOLIN_RS02435 | -
Fatty-acyl-ACP hydrolase | H2O + Myristoyl-ACP (n-C14:0ACP) => H+ + Acyl carrier protein + Tetradecanoate (n-C14:0) | cytosol | 3.1.2.14 | ECOLIN_RS02435 | -
Fatty-acyl-ACP hydrolase | H2O + Palmitoyl-ACP (n-C16:0ACP) => H+ + Acyl carrier protein + Hexadecanoate (n-C16:0) | cytosol | 3.1.2.14 | ECOLIN_RS02435 | -
Fatty-acid-CoA ligase (octadecanoate transport via vectoral Co-A coupling) | ATP [cytosol] + CoA [cytosol] + H+ [periplasm] + Octadecanoate (n-C18:0) [periplasm] => H+ [cytosol] + Diphosphate [cytosol] + AMP [cytosol] + Stearoyl-CoA (n-C18:0CoA) [cytosol] | several | - | ECOLIN_RS09505 or ECOLIN_RS10040 | -
Fatty-acid-CoA thioesterase (octadecanoate) | H2O + Stearoyl-CoA (n-C18:0CoA) => H+ + CoA + Octadecanoate (n-C18:0) | cytosol | 3.1.2.2 | ECOLIN_RS02705 | -
Undecaprenyl-diphosphatase (periplasm) | H2O + Undecaprenyl diphosphate => H+ + Phosphate + Undecaprenyl phosphate | periplasm | - | ECOLIN_RS17655 or ECOLIN_RS07715 or ECOLIN_RS04470 | -
Fatty-acid-CoA ligase (octanoate transport via vectoral Co-A coupling) | ATP [cytosol] + CoA [cytosol] + H+ [periplasm] + Octanoate (n-C8:0) [periplasm] => H+ [cytosol] + Diphosphate [cytosol] + AMP [cytosol] + Octanoyl-CoA (n-C8:0CoA) [cytosol] | several | - | ECOLIN_RS10040 or ECOLIN_RS09505 | -
Fatty-acid-CoA thioesterase (octanoate) | H2O + Octanoyl-CoA (n-C8:0CoA) => H+ + CoA + Octanoate (n-C8:0) | cytosol | - | ECOLIN_RS02705 | -
Fatty-acid-CoA ligase (hexanoate transport via vectoral Co-A coupling) | ATP [cytosol] + CoA [cytosol] + H+ [periplasm] + Hexanoate (n-C6:0) [periplasm] => H+ [cytosol] + Diphosphate [cytosol] + AMP [cytosol] + Hexanoyl-CoA (n-C6:0CoA) [cytosol] | several | - | ECOLIN_RS10040 or ECOLIN_RS09505 | -
Fatty-acid-CoA thioesterase (hexanoate) | H2O + Hexanoyl-CoA (n-C6:0CoA) => H+ + CoA + Hexanoate (n-C6:0) | cytosol | - | ECOLIN_RS02705 | -
Fatty-acid-CoA ligase (decanoate transport via vectoral Co-A coupling) | ATP [cytosol] + CoA [cytosol] + H+ [periplasm] + Decanoate (n-C10:0) [periplasm] => H+ [cytosol] + Diphosphate [cytosol] + AMP [cytosol] + Decanoyl-CoA (n-C10:0CoA) [cytosol] | several | - | ECOLIN_RS10040 or ECOLIN_RS09505 | -
Fatty-acid-CoA thioesterase (decanoate) | H2O + Decanoyl-CoA (n-C10:0CoA) => H+ + CoA + Decanoate (n-C10:0) | cytosol | 3.1.2.2 | ECOLIN_RS02705 | -
Fatty-acid-CoA ligase (dodecanoate transport via vectoral Co-A coupling) | ATP [cytosol] + CoA [cytosol] + H+ [periplasm] + Dodecanoate (n-C12:0) [periplasm] => H+ [cytosol] + Diphosphate [cytosol] + AMP [cytosol] + Dodecanoyl-CoA (n-C12:0CoA) [cytosol] | several | - | ECOLIN_RS09505 or ECOLIN_RS10040 | -
Fatty-acid-CoA thioesterase (dodecanoate) | H2O + Dodecanoyl-CoA (n-C12:0CoA) => H+ + CoA + Dodecanoate (n-C12:0) | cytosol | 3.1.2.2 | ECOLIN_RS02705 | -
Fatty-acid-CoA ligase (tetradecanoate transport via vectoral Co-A coupling) | ATP [cytosol] + CoA [cytosol] + H+ [periplasm] + Tetradecanoate (n-C14:0) [periplasm] => H+ [cytosol] + Diphosphate [cytosol] + AMP [cytosol] + Tetradecanoyl-CoA (n-C14:0CoA) [cytosol] | several | - | ECOLIN_RS09505 or ECOLIN_RS10040 | -
Fatty-acid-CoA thioesterase (tetradecanoate) | H2O + Tetradecanoyl-CoA (n-C14:0CoA) => H+ + CoA + Tetradecanoate (n-C14:0) | cytosol | 3.1.2.2 | ECOLIN_RS02705 | -
D-alanine-D-alanine ligase (reversible) | 2 D-Alanine + ATP <=> H+ + ADP + Phosphate + D-Alanyl-D-alanine | cytosol | 6.3.2.4 | ECOLIN_RS02320 or ECOLIN_RS00490 | -
Fatty-acid-CoA ligase (octadecenoate transport via vectoral Co-A coupling) | ATP [cytosol] + CoA [cytosol] + H+ [periplasm] + Octadecenoate (n-C18:1) [periplasm] => H+ [cytosol] + Diphosphate [cytosol] + AMP [cytosol] + Octadecenoyl-CoA (n-C18:1CoA) [cytosol] | several | - | ECOLIN_RS10040 or ECOLIN_RS09505 | -
Fatty-acid-CoA thioesterase (octadecenoate) | H2O + Octadecenoyl-CoA (n-C18:1CoA) => H+ + CoA + Octadecenoate (n-C18:1) | cytosol | - | ECOLIN_RS02705 | -
Fatty-acid-CoA ligase (tetradecenoate transport via vectoral Co-A coupling) | ATP [cytosol] + CoA [cytosol] + H+ [periplasm] + Tetradecenoate (n-C14:1) [periplasm] => H+ [cytosol] + Diphosphate [cytosol] + AMP [cytosol] + Tetradecenoyl-CoA (n-C14:1CoA) [cytosol] | several | - | ECOLIN_RS09505 or ECOLIN_RS10040 | -
Fatty-acid-CoA thioesterase (tetradecenoate) | H2O + Tetradecenoyl-CoA (n-C14:1CoA) => H+ + CoA + Tetradecenoate (n-C14:1) | cytosol | - | ECOLIN_RS02705 | -
Fatty-acid-CoA ligase (hexadecenoate transport via vectoral Co-A coupling) | ATP [cytosol] + CoA [cytosol] + H+ [periplasm] + Hexadecenoate (n-C16:1) [periplasm] => H+ [cytosol] + Diphosphate [cytosol] + AMP [cytosol] + Hexadecenoyl-CoA (n-C16:1CoA) [cytosol] | several | - | ECOLIN_RS10040 or ECOLIN_RS09505 | -
Fatty-acid-CoA thioesterase (hexadecenoate) | H2O + Hexadecenoyl-CoA (n-C16:1CoA) => H+ + CoA + Hexadecenoate (n-C16:1) | cytosol | - | ECOLIN_RS02705 | -
3-hydroxyacyl-[acyl-carrier-protein] dehydratase (n-C8:0) | (R)-3-Hydroxyoctanoyl-[acyl-carrier protein] => H2O + Trans-Oct-2-enoyl-[acyl-carrier protein] | cytosol | 2.3.1.-, 2.3.1.85, 2.3.1.86, 4.2.1.58, 4.2.1.59, 4.2.1.61 | ECOLIN_RS05010 or ECOLIN_RS00980 | -
Enoyl-[acyl-carrier-protein] reductase (NADPH) (n-C8:0) | H+ + NADPH + Trans-Oct-2-enoyl-[acyl-carrier protein] => NADP+ + Octanoyl-ACP (n-C8:0ACP) | cytosol | 2.3.1.86 | ECOLIN_RS07775 | -
Enoyl-[acyl-carrier-protein] reductase (NADH) (n-C8:0) | H+ + NADH + Trans-Oct-2-enoyl-[acyl-carrier protein] => NAD+ + Octanoyl-ACP (n-C8:0ACP) | cytosol | 2.3.1.- | ECOLIN_RS07775 | -
3-hydroxyacyl-[acyl-carrier-protein] dehydratase (n-C12:0) | (R)-3-Hydroxydodecanoyl-[acyl-carrier protein] => H2O + Trans-Dodec-2-enoyl-[acyl-carrier protein] | cytosol | 2.3.1.-, 2.3.1.85, 2.3.1.86, 4.2.1.58, 4.2.1.59, 4.2.1.60, 4.2.1.61 | ECOLIN_RS00980 or ECOLIN_RS05010 | -
Enoyl-[acyl-carrier-protein] reductase (NADPH) (n-C12:0) | H+ + NADPH + Trans-Dodec-2-enoyl-[acyl-carrier protein] => NADP+ + Dodecanoyl-ACP (n-C12:0ACP) | cytosol | 2.3.1.86 | ECOLIN_RS07775 | -
Enoyl-[acyl-carrier-protein] reductase (NADH) (n-C12:0) | H+ + NADH + Trans-Dodec-2-enoyl-[acyl-carrier protein] => NAD+ + Dodecanoyl-ACP (n-C12:0ACP) | cytosol | 2.3.1.- | ECOLIN_RS07775 | -
3-oxoacyl-[acyl-carrier-protein] reductase (n-C6:0) | NADP+ + (R)-3-Hydroxyhexanoyl-[acyl-carrier protein] <=> H+ + NADPH + 3-Oxohexanoyl-[acyl-carrier protein] | cytosol | 1.1.1.100, 2.3.1.-, 2.3.1.85, 2.3.1.86 | ECOLIN_RS06315 | -
3-oxoacyl-[acyl-carrier-protein] reductase (n-C8:0) | NADP+ + (R)-3-Hydroxyoctanoyl-[acyl-carrier protein] <=> H+ + NADPH + 3-Oxooctanoyl-[acyl-carrier protein] | cytosol | 1.1.1.100, 2.3.1.-, 2.3.1.85, 2.3.1.86 | ECOLIN_RS06315 | -
3-oxoacyl-[acyl-carrier-protein] reductase (n-C4:0) | H+ + NADPH + Acetoacetyl-ACP <=> NADP+ + (3R)-3-Hydroxyacyl-[acyl-carrier protein] | cytosol | 1.1.1.100 | ECOLIN_RS06315 | -
3-hydroxyacyl-[acyl-carrier-protein] dehydratase (n-C4:0) | (3R)-3-Hydroxyacyl-[acyl-carrier protein] => H2O + But-2-enoyl-[acyl-carrier protein] | cytosol | 4.2.1.58 | ECOLIN_RS05010 or ECOLIN_RS00980 | -
Enoyl-[acyl-carrier-protein] reductase (NADPH) (n-C4:0) | H+ + NADPH + But-2-enoyl-[acyl-carrier protein] => NADP+ + Butyryl-ACP (n-C4:0ACP) | cytosol | 2.3.1.86 | ECOLIN_RS07775 | -
3-oxoacyl-[acyl-carrier-protein] synthase (n-C6:0) | H+ + Malonyl-[acyl-carrier protein] + Butyryl-ACP (n-C4:0ACP) => CO2 + Acyl carrier protein + 3-Oxohexanoyl-[acyl-carrier protein] | cytosol | 2.3.1.86 | ECOLIN_RS06325 or ECOLIN_RS13460 | -
Enoyl-[acyl-carrier-protein] reductase (NADH) (n-C4:0) | H+ + NADH + But-2-enoyl-[acyl-carrier protein] => NAD+ + Butyryl-ACP (n-C4:0ACP) | cytosol | 2.3.1.- | ECOLIN_RS07775 | -
3-hydroxyacyl-[acyl-carrier-protein] dehydratase (n-C6:0) | (R)-3-Hydroxyhexanoyl-[acyl-carrier protein] => H2O + Trans-Hex-2-enoyl-[acyl-carrier protein] | cytosol | 2.3.1.-, 2.3.1.85, 2.3.1.86, 4.2.1.58, 4.2.1.59 | ECOLIN_RS05010 or ECOLIN_RS00980 | -
Enoyl-[acyl-carrier-protein] reductase (NADPH) (n-C6:0) | H+ + NADPH + Trans-Hex-2-enoyl-[acyl-carrier protein] => NADP+ + Hexanoyl-ACP (n-C6:0ACP) | cytosol | 2.3.1.86 | ECOLIN_RS07775 | -
3-oxoacyl-[acyl-carrier-protein] synthase (n-C8:0) | H+ + Malonyl-[acyl-carrier protein] + Hexanoyl-ACP (n-C6:0ACP) => CO2 + Acyl carrier protein + 3-Oxooctanoyl-[acyl-carrier protein] | cytosol | 2.3.1.86 | ECOLIN_RS13460 or ECOLIN_RS06325 | -
Enoyl-[acyl-carrier-protein] reductase (NADH) (n-C6:0) | H+ + NADH + Trans-Hex-2-enoyl-[acyl-carrier protein] => NAD+ + Hexanoyl-ACP (n-C6:0ACP) | cytosol | 2.3.1.- | ECOLIN_RS07775 | -
3-hydroxyacyl-[acyl-carrier-protein] dehydratase (n-C10:0) | (R)-3-Hydroxydecanoyl-[acyl-carrier protein] => H2O + Trans-Dec-2-enoyl-[acyl-carrier protein] | cytosol | 2.3.1.-, 2.3.1.85, 2.3.1.86, 4.2.1.58, 4.2.1.59, 4.2.1.60, 4.2.1.61 | ECOLIN_RS05010 or ECOLIN_RS00980 | -
Trans-2-decenoyl-ACP isomerase | Trans-Dec-2-enoyl-[acyl-carrier protein] <=> Cis-dec-3-enoyl-[acyl-carrier protein] (n-C10:1) | cytosol | - | ECOLIN_RS05010 | -
3-oxoacyl-[acyl-carrier-protein] synthase (n-C12:1) | H+ + Malonyl-[acyl-carrier protein] + Cis-dec-3-enoyl-[acyl-carrier protein] (n-C10:1) => CO2 + Acyl carrier protein + 3-oxo-cis-dodec-5-enoyl-[acyl-carrier protein] | cytosol | 2.3.1.41 | ECOLIN_RS13460 | -
3-oxoacyl-[acyl-carrier-protein] reductase (n-C12:1) | H+ + NADPH + 3-oxo-cis-dodec-5-enoyl-[acyl-carrier protein] => NADP+ + (R)-3-hydroxy-cis-dodec-5-enoyl-[acyl-carrier protein] | cytosol | 1.1.1.100 | ECOLIN_RS06315 | -
3-hydroxyacyl-[acyl-carrier-protein] dehydratase (n-C12:1) | (R)-3-hydroxy-cis-dodec-5-enoyl-[acyl-carrier protein] => H2O + Trans-3-cis-5-dodecenoyl-[acyl-carrier protein] | cytosol | 4.2.1.61 | ECOLIN_RS05010 or ECOLIN_RS00980 | -
Enoyl-[acyl-carrier-protein] reductase (NADPH) (n-C12:1) | H+ + NADPH + Trans-3-cis-5-dodecenoyl-[acyl-carrier protein] => NADP+ + Cis-dodec-5-enoyl-[acyl-carrier protein] (n-C12:1) | cytosol | 1.3.1.10 | ECOLIN_RS07775 | -
3-oxoacyl-[acyl-carrier-protein] synthase (n-C14:1) | H+ + Malonyl-[acyl-carrier protein] + Cis-dodec-5-enoyl-[acyl-carrier protein] (n-C12:1) => CO2 + Acyl carrier protein + 3-oxo-cis-myristol-7-eoyl-[acyl-carrier protein] | cytosol | 2.3.1.41 | ECOLIN_RS13460 | -
3-oxoacyl-[acyl-carrier-protein] reductase (n-C14:1) | H+ + NADPH + 3-oxo-cis-myristol-7-eoyl-[acyl-carrier protein] => NADP+ + (R)-3-hydroxy-cis-myristol-7-eoyl-[acyl-carrier protein] | cytosol | 1.1.1.100 | ECOLIN_RS06315 | -
3-hydroxyacyl-[acyl-carrier-protein] dehydratase (n-C14:1) | (R)-3-hydroxy-cis-myristol-7-eoyl-[acyl-carrier protein] => H2O + Trans-3-cis-7-myristoleoyl-[acyl-carrier protein] | cytosol | 4.2.1.61 | ECOLIN_RS05010 or ECOLIN_RS00980 | -
Enoyl-[acyl-carrier-protein] reductase (NADPH) (n-C14:1) | H+ + NADPH + Trans-3-cis-7-myristoleoyl-[acyl-carrier protein] => NADP+ + Cis-tetradec-7-enoyl-[acyl-carrier protein] (n-C14:1) | cytosol | 1.3.1.10 | ECOLIN_RS07775 | -
Enoyl-[acyl-carrier-protein] reductase (NADH) (n-C14:1) | H+ + NADH + Trans-3-cis-7-myristoleoyl-[acyl-carrier protein] => NAD+ + Cis-tetradec-7-enoyl-[acyl-carrier protein] (n-C14:1) | cytosol | 1.3.1.9 | ECOLIN_RS07775 | -
Enoyl-[acyl-carrier-protein] reductase (NADH) (n-C12:1) | H+ + NADH + Trans-3-cis-5-dodecenoyl-[acyl-carrier protein] => NAD+ + Cis-dodec-5-enoyl-[acyl-carrier protein] (n-C12:1) | cytosol | 1.3.1.9 | ECOLIN_RS07775 | -
Enoyl-[acyl-carrier-protein] reductase (NADPH) (n-C10:0) | H+ + NADPH + Trans-Dec-2-enoyl-[acyl-carrier protein] => NADP+ + Decanoyl-ACP (n-C10:0ACP) | cytosol | 2.3.1.86 | ECOLIN_RS07775 | -
Enoyl-[acyl-carrier-protein] reductase (NADH) (n-C10:0) | H+ + NADH + Trans-Dec-2-enoyl-[acyl-carrier protein] => NAD+ + Decanoyl-ACP (n-C10:0ACP) | cytosol | 2.3.1.- | ECOLIN_RS07775 | -
3-hydroxyacyl-[acyl-carrier-protein] dehydratase (n-C14:0) | (R)-3-Hydroxytetradecanoyl-[acyl-carrier protein] => H2O + Trans-Tetradec-2-enoyl-[acyl-carrier protein] | cytosol | 2.3.1.-, 2.3.1.85, 2.3.1.86, 4.2.1.59, 4.2.1.61 | ECOLIN_RS05010 or ECOLIN_RS00980 | -
Enoyl-[acyl-carrier-protein] reductase (NADH) (n-C14:0) | H+ + NADH + Trans-Tetradec-2-enoyl-[acyl-carrier protein] => NAD+ + Myristoyl-ACP (n-C14:0ACP) | cytosol | 2.3.1.- | ECOLIN_RS07775 | -
Enoyl-[acyl-carrier-protein] reductase (NADPH) (n-C14:0) | H+ + NADPH + Trans-Tetradec-2-enoyl-[acyl-carrier protein] => NADP+ + Myristoyl-ACP (n-C14:0ACP) | cytosol | 2.3.1.86 | ECOLIN_RS07775 | -
3-hydroxyacyl-[acyl-carrier-protein] dehydratase (n-C16:0) | R-3-hydroxypalmitoyl-[acyl-carrier protein] => H2O + Trans-Hexadec-2-enoyl-[acyl-carrier protein] | cytosol | 2.3.1.-, 2.3.1.85, 2.3.1.86, 4.2.1.59, 4.2.1.61 | ECOLIN_RS05010 or ECOLIN_RS00980 | -
Enoyl-[acyl-carrier-protein] reductase (NADPH) (n-C16:0) | H+ + NADPH + Trans-Hexadec-2-enoyl-[acyl-carrier protein] => NADP+ + Palmitoyl-ACP (n-C16:0ACP) | cytosol | 1.3.1.10 | ECOLIN_RS07775 | -
Enoyl-[acyl-carrier-protein] reductase (NADH) (n-C16:0) | H+ + NADH + Trans-Hexadec-2-enoyl-[acyl-carrier protein] => NAD+ + Palmitoyl-ACP (n-C16:0ACP) | cytosol | 1.3.1.9 | ECOLIN_RS07775 | -
5-keto-4-deoxyuronate isomerase | 5-Dehydro-4-deoxy-D-glucuronate => 2,5-Diketo-3-deoxy-D-gluconate | cytosol | - | ECOLIN_RS15955 | -
?-D-xyloside xylohydrolase | H2O + Isoprimeverose => D-Glucose + D-Xylose | cytosol | - | ECOLIN_RS20860 | -
GDP-4-oxo-L-fucose reductase | H+ + NADPH + GDP-4-oxo-L-fucose => NADP+ + GDP-L-fucose | cytosol | 1.1.1.271 | ECOLIN_RS12090 | -
GDP-D-mannose dehydratase | GDP-D-mannose => H2O + GDP-4-dehydro-6-deoxy-D-mannose | cytosol | 4.2.1.47 | ECOLIN_RS12095 | -
GDP-4-dehydro-6-deoxy-D-mannose epimerase | GDP-4-dehydro-6-deoxy-D-mannose => GDP-4-oxo-L-fucose | cytosol | 5 | ECOLIN_RS12090 | -
Mannose-1-phosphate guanylyltransferase (GDP) | H+ + GDP + D-Mannose 1-phosphate => Phosphate + GDP-D-mannose | cytosol | 2.7.7.22 | ECOLIN_RS12075 | -
GDP-mannose mannosyl hydrolase | H2O + GDP-D-mannose => H+ + GDP + D-Mannose | cytosol | - | ECOLIN_RS12085 | -
GDP-mannose phyrophosphatase | H2O + GDP-D-mannose => 2 H+ + GMP + D-Mannose 1-phosphate | cytosol | 3.6.1.-, 3.6.1.21 | ECOLIN_RS14075 | -

Genes: ECOLIN_RS18295, ECOLIN_RS21460, ECOLIN_RS18360, ECOLIN_RS22910, ECOLIN_RS21735, ECOLIN_RS12090, ECOLIN_RS06320, ECOLIN_RS15920, ECOLIN_RS21780, ECOLIN_RS21725, ECOLIN_RS21770, ECOLIN_RS07715, ECOLIN_RS04470, ECOLIN_RS17655, ECOLIN_RS21750, ECOLIN_RS21745, ECOLIN_RS22930, ECOLIN_RS00465, ECOLIN_RS00480, ECOLIN_RS21755, ECOLIN_RS07480, ECOLIN_RS12040, ECOLIN_RS00455, ECOLIN_RS00485, ECOLIN_RS00470, ECOLIN_RS00460, ECOLIN_RS12095, ECOLIN_RS21455, ECOLIN_RS13990, ECOLIN_RS13985, ECOLIN_RS12075, ECOLIN_RS14380, ECOLIN_RS11985, ECOLIN_RS21760, ECOLIN_RS21740, ECOLIN_RS09505, ECOLIN_RS10040, ECOLIN_RS02705, ECOLIN_RS12085, ECOLIN_RS02320, ECOLIN_RS00490, ECOLIN_RS05010, ECOLIN_RS13460, ECOLIN_RS07775, ECOLIN_RS06315, ECOLIN_RS00980, ECOLIN_RS06325, ECOLIN_RS14075, ECOLIN_RS02435, ECOLIN_RS15955, ECOLIN_RS20860, ECOLIN_RS05325, ECOLIN_RS05330, ECOLIN_RS12065

Subsystem: Cell Envelope Biosynthesis